Riboflavin metabolism in Ignavibacterium album (strain DSM 19864 / JCM 16511 / NBRC 101810 / Mat9-16)
Subsystem of Path2Models BMID000000142099, a genome-scale metabolic model of Ignavibacterium album (strain DSM 19864 / JCM 16511 / NBRC 101810 / Mat9-16). It holds 9 reactions and 5 genes.
The model assigns no subsystems; reactions are grouped by the KEGG pathway of their KEGG reaction, so a group may be only a fragment of its pathway. Arrows are two-way because the pipeline did not curate directions.

reaction | equation | compartment | EC | gene rule | PMID
ATP:FMN adenylyltransferase | H(+) + ATP + flavin mononucleotide ⇌ diphosphate(3-) + FAD | intracellular | 2.7.7.2 | IALB_0642 | -
GTP 7,8-8,9-dihydrolase (diphosphate-forming) | 3 H2O + GTP ⇌ 2 H(+) + diphosphate(3-) + formate + 2,5-diamino-4-hydroxy-6-(5-phosphonatoribosylamino)pyrimidine(3-) | intracellular | 3.5.4.25 | IALB_2105 | -
2,5-Diamino-6-hydroxy-4-(5-phosphoribosylamino)-pyrimidine 2-aminohydrolase | H(+) + H2O + 2,5-diamino-4-hydroxy-6-(5-phosphonatoribosylamino)pyrimidine(3-) ⇌ NH4(+) + 5-amino-6-(5-phospho-D-ribosylamino)uracil | intracellular | 3.5.4.26 | IALB_2406 | -
5-amino-6-(5-phosphoribitylamino)uracil:NADP+ 1'-oxidoreductase | H(+) + 5-amino-6-(5-phospho-D-ribosylamino)uracil + NADPH ⇌ 5-amino-6-(5-phospho-D-ribitylamino)uracil + NADP(+) | intracellular | 1.1.1.193 | IALB_2406 | -
D-ribulose 5-phosphate formate-lyase (L-3,4-dihydroxybutan-2-one 4-phosphate-forming) | H(+) + 1-deoxy-L-glycero-tetrulose 4-phosphate + formate ⇌ D-ribulose 5-phosphate(2-) | intracellular | 4.1.99.12 | IALB_2105 | -
ATP:riboflavin 5'-phosphotransferase | H(+) + flavin mononucleotide + ADP ⇌ riboflavin + ATP | intracellular | 2.7.1.26 | IALB_0642 | -
6,7-Dimethyl-8-(1-D-ribityl)lumazine:6,7-dimethyl-8-(1-D-ribityl)lumazine 2,3-butanediyltransferase | H(+) + riboflavin + 5-amino-6-(D-ribitylamino)uracil ⇌ H(+) + 2 6,7-dimethyl-8-(1-D-ribityl)lumazine | intracellular | 2.5.1.9 | IALB_2405 | -
5-amino-6-(D-ribitylamino)uracil butanedionetransferase | H(+) + 6,7-dimethyl-8-(1-D-ribityl)lumazine + 2 H2O + phosphate ⇌ H(+) + 1-deoxy-L-glycero-tetrulose 4-phosphate + 5-amino-6-(D-ribitylamino)uracil | intracellular | 2.5.1.78, 2.5.1.9 | IALB_2346 | -
CTP:riboflavin 5'-phosphotransferase | H(+) + CDP + flavin mononucleotide ⇌ riboflavin + CTP(3-) | intracellular | 2.7.1.161 | IALB_0642 | -

Genes: IALB_2105, IALB_0642, IALB_2406, IALB_2346, IALB_2405